Model Exported from COBRA Toolbox (emilpaulitz/PCM): Carotenoid metabolism
Organism: an organism or community that the file does not name
37 reactions and 12 genes.

1. carotenoid beta-end group lyase (decyclizing) (R05341), EC 5.5.1.19
   Lycopene → gamma-carotene  (chloroplast)

2. carotenoid beta-end group lyase (decyclizing) (R03824), EC 5.5.1.19
   gamma-carotene → beta-Carotene  (chloroplast)

3. beta-carotene,reduced ferredoxin [iron-sulfur] cluster:oxygen 3-oxidoreductase (R07558), EC 1.14.15.24
   O2, oxygen + 2 H+, proton + 2 Reduced ferredoxin + beta-Carotene → H2O, water + 2 Oxidized ferredoxin + beta-Cryptoxanthin  (chloroplast)
   Genes: ATBay_0_4G32690 or ATBay_0_5G51280

4. alpha-carotene,reduced ferredoxin [iron-sulfur] cluster:oxygen 3-oxidoreductase (R07530), EC 1.14.15.24
   O2, oxygen + 2 H+, proton + 2 Reduced ferredoxin + alpha-Carotene ⇌ H2O, water + 2 Oxidized ferredoxin + Zeinoxanthin  (chloroplast)
   Genes: ATBay_0_4G32690 or ATBay_0_5G51280

5. zeinoxanthin,[reduced NADPH---hemoprotein reductase]:oxygen oxidoreductase (3-hydroxylating) (R07531), EC 1.14.14.158
   O2, oxygen + H+, proton + [Reduced NADPH---hemoprotein reductase] + Zeinoxanthin ⇌ H2O, water + [Oxidized NADPH---hemoprotein reductase] + Lutein  (chloroplast)
   Genes: ATBay_0_3G48980

6. echinenone,reduced ferredoxin [iron-sulfur] cluster:oxygen 3-oxidoreductase (R07561), EC 1.14.15.24
   O2, oxygen + 2 H+, proton + 2 Reduced ferredoxin + Echinenone ⇌ H2O, water + 2 Oxidized ferredoxin + 3'-Hydroxyechinenone  (chloroplast)
   Genes: ATBay_0_4G32690 or ATBay_0_5G51280

7. echinenone,reduced ferredoxin [iron-sulfur] cluster:oxygen 3-oxidoreductase (R07562), EC 1.14.15.24
   O2, oxygen + 2 H+, proton + 2 Reduced ferredoxin + Echinenone ⇌ H2O, water + 2 Oxidized ferredoxin + 3-Hydroxyechinenone  (chloroplast)
   Genes: ATBay_0_4G32690 or ATBay_0_5G51280

8. 3'-hydroxyechinenone,reduced ferredoxin [iron-sulfur] cluster:oxygen 3-oxidoreductase (R07569), EC 1.14.15.24
   O2, oxygen + 2 H+, proton + 2 Reduced ferredoxin + 3'-Hydroxyechinenone ⇌ H2O, water + 2 Oxidized ferredoxin + Adonixanthin  (chloroplast)
   Genes: ATBay_0_4G32690 or ATBay_0_5G51280

9. 3-hydroxyechinenone,reduced ferredoxin [iron-sulfur] cluster:oxygen 3-oxidoreductase (R07570), EC 1.14.15.24
   O2, oxygen + 2 H+, proton + 2 Reduced ferredoxin + 3-Hydroxyechinenone ⇌ H2O, water + 2 Oxidized ferredoxin + Adonixanthin  (chloroplast)
   Genes: ATBay_0_4G32690 or ATBay_0_5G51280

10. alpha-carotene,[reduced NADPH---hemoprotein reductase]:oxygen oxidoreductase (3-hydroxylating) (R07850), EC 1.14.14.158
   O2, oxygen + H+, proton + [Reduced NADPH---hemoprotein reductase] + alpha-Carotene ⇌ H2O, water + [Oxidized NADPH---hemoprotein reductase] + alpha-Cryptoxanthin  (chloroplast)
   Genes: ATBay_0_3G48980

11. alpha-cryptoxanthin,reduced ferredoxin [iron-sulfur] cluster:oxygen 3-oxidoreductase (R07851), EC 1.14.15.24
   O2, oxygen + 2 H+, proton + 2 Reduced ferredoxin + alpha-Cryptoxanthin ⇌ H2O, water + 2 Oxidized ferredoxin + Lutein  (chloroplast)
   Genes: ATBay_0_4G32690 or ATBay_0_5G51280

12. rxn04770 (R06961)
   O2, oxygen + 2 alpha-Zeacarotene ⇌ 2 H2O, water + 2 delta-Carotene  (chloroplast)
   Note: GPR unknown but connects the carotenoid metabolism

13. carotenoid beta-end group lyase (decyclizing); 5.5.1.19 (R06962)
   delta-Carotene → alpha-Carotene  (chloroplast)

14. carotenoid psi-end group lyase (decyclizing); 5.5.1.18 (R07840)
   delta-Carotene ⇌ epsilon-Carotene  (chloroplast)
   Genes: At5g57030

15. cytochrome P-450 reductase (R08551), EC 1.6.2.4
   NADPH + [Oxidized NADPH---hemoprotein reductase] ⇌ NADP+ + [Reduced NADPH---hemoprotein reductase]  (chloroplast)
   Note: Probably in the ER; noother way to reduce this compound was found

16. beta-cryptoxanthin,reduced ferredoxin [iron-sulfur] cluster:oxygen 3-oxidoreductase (R07559), EC 1.14.15.24
   O2, oxygen + 2 H+, proton + 2 Reduced ferredoxin + beta-Cryptoxanthin → H2O, water + 2 Oxidized ferredoxin + Zeaxanthin  (chloroplast)
   Genes: ATBay_0_4G32690 or ATBay_0_5G51280

17. zeaxanthin,NADH:oxygen oxidoreductase (R06946), EC 1.14.15.21
   O2, oxygen + 2 H+, proton + 2 Reduced ferredoxin + Zeaxanthin → H2O, water + 2 Oxidized ferredoxin + Antheraxanthin  (chloroplast)
   Genes: ATBay_0_5G65660

18. zeaxanthin,NADH:oxygen oxidoreductase (R06947), EC 1.14.15.21
   O2, oxygen + 2 H+, proton + 2 Reduced ferredoxin + Antheraxanthin → H2O, water + 2 Oxidized ferredoxin + Violaxanthin  (chloroplast)
   Genes: ATBay_0_5G65660

19. violaxanthin:ascorbate oxidoreductase (R07178), EC 1.23.5.1
   Ascorbate + Violaxanthin → H2O, water + Dehydroascorbate + Antheraxanthin  (chloroplast)
   Genes: ATBay_0_1G17460

20. antheraxanthin:ascorbate oxidoreductase (R07179), EC 1.23.5.1
   Ascorbate + Antheraxanthin → H2O, water + Dehydroascorbate + Zeaxanthin  (chloroplast)
   Genes: ATBay_0_1G17460

21. zeaxanthin,NADH:oxygen oxidoreductase (R10070), EC 1.14.15.21
   2 O2, oxygen + 4 H+, proton + 4 Reduced ferredoxin + Zeaxanthin → 2 H2O, water + 4 Oxidized ferredoxin + Violaxanthin  (chloroplast)
   Genes: ATBay_0_5G65660

22. beta-carotene,reduced ferredoxin [iron-sulfur] cluster:oxygen 3-oxidoreductase (R09747), EC 1.14.15.24
   2 O2, oxygen + 4 H+, proton + 4 Reduced ferredoxin + beta-Carotene → 2 H2O, water + 4 Oxidized ferredoxin + Zeaxanthin  (chloroplast)
   Genes: ATBay_0_4G32690 or ATBay_0_5G51280

23. carotenoid psi-end group lyase (decyclizing); 5.5.1.18 (R06963)
   Lycopene → delta-Carotene  (chloroplast)
   Genes: ATBay_0_5G55650

24. geranylgeranyl-diphosphate:geranylgeranyl-diphosphate geranylgeranyltransferase (prephytoene-diphosphate-forming); 2.5.2.32 (R02065), EC 2.5.1.32, 2.5.1.148
   2 Geranylgeranyl_diphosphate ⇌ Diphosphate, Pyrophosphate + Prephytoene diphosphate  (chloroplast)
   Genes: ATBay_0_5G24870

25. prephytoene diphosphate:geranylgeranyl-diphosphate geranylgeranyltransferase; 2.5.2.32 (R04218), EC 2.5.1.32
   Prephytoene diphosphate ⇌ Diphosphate, Pyrophosphate + 15-cis-Phytoene  (chloroplast)
   Genes: At5g17230

26. 15-cis-phytoene:plastoquinone oxidoreductase (R09652), EC 1.3.5.5
   15-cis-Phytoene + 2 Plastoquinone-9 → 2 Plastoquinol-9 + 9,15,9'-tricis-zeta-Carotene  (chloroplast)
   Genes: ATBay_0_4G21220

27. 9,15,9'-tricis-zeta-carotene cis-trans-isomerase (R09655), EC 5.2.1.12
   9,15,9'-tricis-zeta-Carotene ⇌ 9,9'-dicis-zeta-Carotene  (chloroplast)
   Genes: At1g10830

28. 9,9'-dicis-zeta-carotene:quinone oxidoreductase (R09656), EC 1.3.5.6
   Quinone + 9,9'-dicis-zeta-Carotene ⇌ Hydroquinone + 7,9,9'-tricis-Neurosporene  (chloroplast)

29. 7,9,9'-tricis-neurosporene:quinone oxidoreductase (R09658), EC 1.3.5.6
   Quinone + 7,9,9'-tricis-Neurosporene ⇌ Hydroquinone + 7,9,7',9'-tetracis-Lycopene  (chloroplast)

30. 15-cis-phytoene:plastoquinone oxidoreductase (R09653), EC 1.3.5.5
   15-cis-Phytoene + Plastoquinone-9 → Plastoquinol-9 + 15,9'-dicis-Phytofluene  (chloroplast)
   Genes: ATBay_0_4G21220

31. 15,9'-dicis-phytofluene:plastoquinone oxidoreductase (R09654), EC 1.3.5.5
   Plastoquinone-9 + 15,9'-dicis-Phytofluene → Plastoquinol-9 + 9,15,9'-tricis-zeta-Carotene  (chloroplast)
   Genes: ATBay_0_4G21220

32. prephytoene diphosphate:geranylgeranyl-diphosphate geranylgeranyltransferase; 2.5.2.32 (R07270), EC 2.5.1.32
   Prephytoene diphosphate → Diphosphate, Pyrophosphate + all-trans-Phytoene  (chloroplast)
   Genes: ATBay_0_5G24870

33. 15-cis-phytoene:plastoquinone oxidoreductase (R04786), EC 1.3.5.5
   NAD+ + all-trans-Phytoene → NADH + H+, proton + all-trans-Phytofluene  (chloroplast)
   Genes: ATBay_0_4G21220

34. 15-cis-phytoene:acceptor oxidoreductase (R04787), EC 1.3.5.5, 1.3.99.30
   NAD+ + all-trans-Phytofluene → NADH + H+, proton + all-trans-zeta-Carotene  (chloroplast)
   Genes: ATBay_0_4G21220

35. carotenoid psi-end group lyase (decyclizing); 5.5.1.18 (R06960)
   all-trans-Neurosporene ⇌ alpha-Zeacarotene  (chloroplast)
   Genes: At5g57030

36. carotenoid beta-end group lyase (decyclizing); 5.5.1.19 (R04801)
   all-trans-Neurosporene ⇌ beta-Zeacarotene  (chloroplast)
   Genes: At3g10230

37. carotenoid beta-end group lyase (decyclizing); 5.5.1.19 (R07856)
   beta-Zeacarotene ⇌ 7,8-Dihydro-beta-carotene  (chloroplast)
   Genes: At3g10230